AGORA2 Escherichia coli 8 0586: Bile acid metabolism
Organism: Escherichia coli 8 0586
6 reactions and 2 genes.

1. 7-alpha-hydroxysteroid dehydrogenase (7AHSDH)
   Cholate + NAD+ ⇌ 3alpha,12alpha-Dihydroxy-7-oxo-5beta-cholanate + H+ + NADH  (cytosol)

2. 7-alpha hydroxysteroid dehydrogenase, NAD+ dependent, cholate specific, periplasmatic (7AHSDHepp)
   Cholate [periplasm] + NAD+ [cytosol] ⇌ 3alpha,12alpha-Dihydroxy-7-oxo-5beta-cholanate [periplasm] + H+ [cytosol] + NADH [cytosol]

3. 7-alpha hydroxysteroid dehydrogenase, NAD+ dependent, chenodeoxycholate specific, periplasmatic (CDCA7aHSDHepp)
   chenodeoxycholate [periplasm] + NAD+ [cytosol] ⇌ 7-Dehydrochenodeoxycholate [periplasm] + H+ [cytosol] + NADH [cytosol]

4. Glycodeoxycholate hydrolysis by bile salt hydrolase (EC 3.5.1.24), periplasmatic (GDCABSHepp)
   Glycodeoxycholic Acid + H2O → deoxycholic acid + Glycine + H+  (periplasm)

5. rxn03289 (HC01459OR)
   3alpha,7alpha,12alpha,24-Tetrahydroxy-5beta-cholestanoyl-CoA + NAD+ ⇌ 3alpha,7alpha,12alpha-trihydroxy-24-oxo-5beta-cholestan-26-oyl-CoA(4-) + H+ + NADH  (cytosol)
   Genes: BD70_RS18130 or BD70_RS26635

6. Taurodeoxycholate hydrolysis by bile salt hydrolase (EC 3.5.1.24), periplasmatic (TDCABSHepp)
   H2O + Taurodeoxycholic acid → deoxycholic acid + Taurine  (periplasm)